Cardiolipin Biosynthesis CL(i-13:0/i-24:0/i-16:0/i-13:0) (SMP0060688, PW061638)

Organism: Homo sapiens
Category: Disease

Description
Cardiolipin (CL) is an important component of the inner mitochondrial membrane where it constitutes about 20% of the total lipid composition. It is essential for the optimal function of numerous enzymes that are involved in mitochondrial energy metabolism. (Wikipedia) Cardiolipin biosynthesis occurs mainly in the mitochondria, but there also exists an alternative synthesis route for CDP-diacylglycerol that takes place in the endoplasmic reticulum. This second route may supplement this pathway. All membrane-localized enzymes are coloured dark green in the image. First, dihydroxyacetone phosphate (or glycerone phosphate) from glycolysis is used by the cytosolic enzyme glycerol-3-phosphate dehydrogenase [NAD(+)] to synthesize sn-glycerol 3-phosphate. Second, the mitochondrial outer membrane enzyme glycerol-3-phosphate acyltransferase esterifies an acyl-group to the sn-1 position of sn-glycerol 3-phosphate to form 1-acyl-sn-glycerol 3-phosphate (lysophosphatidic acid or LPA). Third, the enzyme 1-acyl-sn-glycerol-3-phosphate acyltransferase converts LPA into phosphatidic acid (PA or 1,2-diacyl-sn-glycerol 3-phosphate) by esterifying an acyl-group to the sn-2 position of the glycerol backbone. PA is then transferred to the inner mitochondrial membrane to continue cardiolipin synthesis. Fourth, magnesium-dependent phosphatidate cytidylyltransferase catalyzes the conversion of PA into CDP-diacylglycerol. Fifth, CDP-diacylglycerol--glycerol-3-phosphate 3-phosphatidyltransferase synthesizes phosphatidylglycerophosphate (PGP). Sixth, phosphatidylglycerophosphatase and protein-tyrosine phosphatase dephosphorylates PGP to form phosphatidylglycerol (PG). Last, cardiolipin synthase catalyzes the synthesis of cardiolipin by transferring a phosphatidyl group from a second CDP-diacylglycerol to PG. It requires a divalent metal cation cofactor. Newly synthesized cardiolipins undergo remodeling, a process carried out by the enzyme tafazzin. A mutated tafazzin gene disrupts this post-synthetic remodeling and causes Barth syndrome (BTHS), an X-linked human disease (PMID: 16973164). BTHS patients seem to lack acyl specificity and consequently, many potential cardiolipin species can exist (PMID: 16226238).

Steps
1. NADH + Dihydroxyacetone phosphate + Hydrogen Ion => NAD + Glycerol 3-phosphate; enzyme: Glycerol-3-phosphate dehydrogenase [NAD(+)], cytoplasmic (GPD1)
2. Isotridecanoyl-CoA + Glycerol 3-phosphate => Coenzyme A + LPA(i-13:0/0:0); enzyme: Glycerol-3-phosphate acyltransferase 1, mitochondrial (GPAM)
3. Isotetracosanoyl-CoA + LPA(i-13:0/0:0) => Coenzyme A + PA(i-13:0/i-24:0); enzyme: 1-acyl-sn-glycerol-3-phosphate acyltransferase epsilon (AGPAT5)
4. Cytidine triphosphate + PA(i-13:0/i-24:0) => CDP-DG(i-13:0/i-24:0) + Pyrophosphate; enzyme: Phosphatidate cytidylyltransferase 2 (CDS2); EC 2.7.7.41
5. CDP-DG(i-13:0/i-24:0) + Glycerol 3-phosphate => Cytidine monophosphate + PGP(i-13:0/i-24:0); enzyme: CDP-diacylglycerol--glycerol-3-phosphate 3-phosphatidyltransferase, mitochondrial (PGS1); EC 2.7.8.5
6. Water + PGP(i-13:0/i-24:0) => PG(i-13:0/i-24:0) + Phosphate; enzyme: Phosphatidylglycerophosphatase and protein-tyrosine phosphatase 1 (PTPMT1)
7. CDP-DG(i-16:0/i-13:0) + PG(i-13:0/i-24:0) => Cytidine monophosphate + CL(i-13:0/i-24:0/i-16:0/i-13:0); enzyme: Cardiolipin synthase (CRLS1)

Linked pathways
Glycolysis via Dihydroxyacetone phosphate

Proteins
Phosphatidate cytidylyltransferase 2 (CDS2, O95674); Cardiolipin synthase (CRLS1, Q9UJA2); CDP-diacylglycerol--glycerol-3-phosphate 3-phosphatidyltransferase, mitochondrial (PGS1, Q32NB8); Glycerol-3-phosphate acyltransferase 1, mitochondrial (GPAM, Q9HCL2); Glycerol-3-phosphate dehydrogenase [NAD(+)], cytoplasmic (GPD1, P21695); Phosphatidylglycerophosphatase and protein-tyrosine phosphatase 1 (PTPMT1, Q8WUK0); 1-acyl-sn-glycerol-3-phosphate acyltransferase epsilon (AGPAT5, Q9NUQ2)

Metabolites
CDP-DG(i-13:0/i-24:0); CDP-DG(i-16:0/i-13:0); CL(i-13:0/i-24:0/i-16:0/i-13:0); Coenzyme A; Cytidine monophosphate; Cytidine triphosphate; Dihydroxyacetone phosphate; Glycerol 3-phosphate; Hydrogen Ion; Isotetracosanoyl-CoA; Isotridecanoyl-CoA; LPA(i-13:0/0:0); NAD; NADH; PA(i-13:0/i-24:0); PG(i-13:0/i-24:0); PGP(i-13:0/i-24:0); Phosphate; Pyrophosphate; Water

References
PMID 16678169, PMID 21173190, PMID 22409430, PMID 18238778, PMID 16460752, PMID 24549054, PMID 7772607, PMID 14702039, PMID 17974005